# Cardiolipin Biosynthesis CL(a-13:0/a-15:0/a-25:0/a-15:0) (SMP0044059, PW044963)

Organism: Homo sapiens
Category: Disease

## Summary
Cardiolipin (CL) is an important component of the inner mitochondrial membrane where it constitutes about 20% of the total lipid composition. It is essential for the optimal function of numerous enzymes that are involved in mitochondrial energy metabolism. (Wikipedia) Cardiolipin biosynthesis occurs mainly in the mitochondria, but there also exists an alternative synthesis route for CDP-diacylglycerol that takes place in the endoplasmic reticulum. This second route may supplement this pathway. All membrane-localized enzymes are coloured dark green in the image. First, dihydroxyacetone phosphate (or glycerone phosphate) from glycolysis is used by the cytosolic enzyme glycerol-3-phosphate dehydrogenase [NAD(+)] to synthesize sn-glycerol 3-phosphate. Second, the mitochondrial outer membrane enzyme glycerol-3-phosphate acyltransferase esterifies an acyl-group to the sn-1 position of sn-glycerol 3-phosphate to form 1-acyl-sn-glycerol 3-phosphate (lysophosphatidic acid or LPA). Third, the enzyme 1-acyl-sn-glycerol-3-phosphate acyltransferase converts LPA into phosphatidic acid (PA or 1,2-diacyl-sn-glycerol 3-phosphate) by esterifying an acyl-group to the sn-2 position of the glycerol backbone. PA is then transferred to the inner mitochondrial membrane to continue cardiolipin synthesis. Fourth, magnesium-dependent phosphatidate cytidylyltransferase catalyzes the conversion of PA into CDP-diacylglycerol. Fifth, CDP-diacylglycerol--glycerol-3-phosphate 3-phosphatidyltransferase synthesizes phosphatidylglycerophosphate (PGP). Sixth, phosphatidylglycerophosphatase and protein-tyrosine phosphatase dephosphorylates PGP to form phosphatidylglycerol (PG). Last, cardiolipin synthase catalyzes the synthesis of cardiolipin by transferring a phosphatidyl group from a second CDP-diacylglycerol to PG. It requires a divalent metal cation cofactor. Newly synthesized cardiolipins undergo remodeling, a process carried out by the enzyme tafazzin. A mutated tafazzin gene disrupts this post-synthetic remodeling and causes Barth syndrome (BTHS), an X-linked human disease (PMID: 16973164). BTHS patients seem to lack acyl specificity and consequently, many potential cardiolipin species can exist (PMID: 16226238).

## Proteins
Phosphatidate cytidylyltransferase 2 (CDS2, O95674); Cardiolipin synthase (CRLS1, Q9UJA2); CDP-diacylglycerol--glycerol-3-phosphate 3-phosphatidyltransferase, mitochondrial (PGS1, Q32NB8); Glycerol-3-phosphate acyltransferase 1, mitochondrial (GPAM, Q9HCL2); Glycerol-3-phosphate dehydrogenase [NAD(+)], cytoplasmic (GPD1, P21695); Phosphatidylglycerophosphatase and protein-tyrosine phosphatase 1 (PTPMT1, Q8WUK0); 1-acyl-sn-glycerol-3-phosphate acyltransferase epsilon (AGPAT5, Q9NUQ2)

## Metabolites
Anteisopentadecanoyl-CoA; Anteisotridecanoyl-CoA; CDP-DG(a-13:0/a-15:0); CDP-DG(a-25:0/a-15:0); CL(a-13:0/a-15:0/a-25:0/a-15:0); Coenzyme A; Cytidine monophosphate; Cytidine triphosphate; Dihydroxyacetone phosphate; Glycerol 3-phosphate; Hydrogen Ion; LPA(a-13:0/0:0); NAD; NADH; PA(a-13:0/a-15:0); PG(a-13:0/a-15:0); PGP(a-13:0/a-15:0); Phosphate; Pyrophosphate; Water

## Steps
1. NADH + Dihydroxyacetone phosphate + Hydrogen Ion => NAD + Glycerol 3-phosphate; enzyme: Glycerol-3-phosphate dehydrogenase [NAD(+)], cytoplasmic (GPD1)
2. Anteisotridecanoyl-CoA + Glycerol 3-phosphate => Coenzyme A + LPA(a-13:0/0:0); enzyme: Glycerol-3-phosphate acyltransferase 1, mitochondrial (GPAM)
3. Anteisopentadecanoyl-CoA + LPA(a-13:0/0:0) => Coenzyme A + PA(a-13:0/a-15:0); enzyme: 1-acyl-sn-glycerol-3-phosphate acyltransferase epsilon (AGPAT5)
4. Cytidine triphosphate + PA(a-13:0/a-15:0) => CDP-DG(a-13:0/a-15:0) + Pyrophosphate; enzyme: Phosphatidate cytidylyltransferase 2 (CDS2); EC 2.7.7.41
5. CDP-DG(a-13:0/a-15:0) + Glycerol 3-phosphate => Cytidine monophosphate + PGP(a-13:0/a-15:0); enzyme: CDP-diacylglycerol--glycerol-3-phosphate 3-phosphatidyltransferase, mitochondrial (PGS1); EC 2.7.8.5
6. Water + PGP(a-13:0/a-15:0) => PG(a-13:0/a-15:0) + Phosphate; enzyme: Phosphatidylglycerophosphatase and protein-tyrosine phosphatase 1 (PTPMT1)
7. PG(a-13:0/a-15:0) + CDP-DG(a-25:0/a-15:0) => Cytidine monophosphate + CL(a-13:0/a-15:0/a-25:0/a-15:0); enzyme: Cardiolipin synthase (CRLS1)

## Linked pathways
Glycolysis via Dihydroxyacetone phosphate

## References
PMID 16678169, PMID 21173190, PMID 22409430, PMID 18238778, PMID 16460752, PMID 24549054, PMID 7772607, PMID 14702039, PMID 17974005